De Novo Triacylglycerol Biosynthesis TG(i-19:0/i-24:0/16:0) (SMP0103683, PW104723)

Organism: Mus musculus
Category: Metabolic

Description
A triglyceride (TG, triacylglycerol, TAG, or triacylglyceride) is an ester derived from glycerol and three fatty acids. Triglycerides are the main constituents of body fat in humans and other animals, as well as vegetable fat. They are also present in the blood to enable the bidirectional transference of adipose fat and blood glucose from the liver, and are a major component of human skin oils (Wikipedia). De novo biosynthesis of triglycerides is also known as the phosphatidic acid pathway, and it is mainly associated with the liver and adipose tissue. All membrane-localized enzymes are coloured dark green in the image. First, dihydroxyacetone phosphate (or glycerone phosphate) from glycolysis is used by the cytosolic enzyme glycerol-3-phosphate dehydrogenase [NAD(+)] to synthesize sn-glycerol 3-phosphate. Second, the mitochondrial outer membrane enzyme glycerol-3-phosphate acyltransferase esterifies an acyl-group to the sn-1 position of sn-glycerol 3-phosphate to form 1-acyl-sn-glycerol 3-phosphate (lysophosphatidic acid or LPA). The next three steps are localized to the endoplasmic reticulum membrane. The enzyme 1-acyl-sn-glycerol-3-phosphate acyltransferase converts LPA into phosphatidic acid (1,2-diacyl-sn-glycerol 3-phosphate) by esterifying an acyl-group to the sn-2 position of the glycerol backbone. Next, magnesium-dependent phosphatidate phosphatase catalyzes the conversion of phosphatidic acid into diacylglycerol. Last, the enzyme diacylglycerol O-acyltransferase synthesizes triacylglycerol from diacylglycerol and a fatty acyl-CoA.

Steps
1. NADH + Dihydroxyacetone phosphate + Hydrogen Ion => NAD + Glycerol 3-phosphate; enzyme: Glycerol-3-phosphate dehydrogenase [NAD(+)], cytoplasmic (Gpd1)
2. Isononadecanoyl-CoA + Glycerol 3-phosphate => Coenzyme A + LPA(i-19:0/0:0); enzyme: Glycerol-3-phosphate acyltransferase 1, mitochondrial (Gpam)
3. Transport: LPA(i-19:0/0:0) [Mitochondrial Outer Membrane] => LPA(i-19:0/0:0) [Endoplasmic Reticulum Membrane]
4. Isotetracosanoyl-CoA + LPA(i-19:0/0:0) => Coenzyme A + PA(i-19:0/i-24:0); enzyme: 1-acyl-sn-glycerol-3-phosphate acyltransferase beta (Agpat2)
5. Water + PA(i-19:0/i-24:0) => DG(i-19:0/i-24:0/0:0) + Phosphate; enzyme: Phosphatidate phosphatase LPIN1 (Lpin1)
6. DG(i-19:0/i-24:0/0:0) + Palmityl-CoA => Coenzyme A + TG(i-19:0/i-24:0/16:0); enzyme: Diacylglycerol O-acyltransferase 1 (Dgat1)

Linked pathways
Glycolysis via Dihydroxyacetone phosphate

Proteins
Diacylglycerol O-acyltransferase 1 (Dgat1, Q9Z2A7); Glycerol-3-phosphate acyltransferase 1, mitochondrial (Gpam, Q61586); Phosphatidate phosphatase LPIN1 (Lpin1, Q91ZP3); 1-acyl-sn-glycerol-3-phosphate acyltransferase beta (Agpat2, Q8K3K7); Glycerol-3-phosphate dehydrogenase [NAD(+)], cytoplasmic (Gpd1, P13707)

Metabolites
Coenzyme A; DG(i-19:0/i-24:0/0:0); Dihydroxyacetone phosphate; Glycerol 3-phosphate; Hydrogen Ion; Isononadecanoyl-CoA; Isotetracosanoyl-CoA; LPA(i-19:0/0:0); NAD; NADH; PA(i-19:0/i-24:0); Palmityl-CoA; Phosphate; TG(i-19:0/i-24:0/16:0); Water